One subsystem of AGORA2 Salmonella enterica subsp enterica serovar Montevideo str CT 02035318, a genome-scale metabolic model of Salmonella enterica subsp enterica serovar Montevideo str CT 02035318, version 2.01: 10 reactions and 11 genes.

1. 5aizc decarboxylase, EC 4.1.1.21
   5-amino-1-(5-phospho-D-ribosyl)imidazole-4-carboxylate + proton → 5-amino-1-(5-phospho-D-ribosyl)imidazole + Carbon dioxide  (cytosol)
   Genes: (SEEM5318_RS00485 and SEEM5318_RS00480) or SEEM5318_RS00485 or SEEM5318_RS00480

2. Adenosine Deaminase, EC 3.5.4.4
   Adenosine + Water + proton → Inosine + Ammonium  (cytosol)
   Genes: SEEM5318_RS06410

3. Purine-Nucleoside Phosphorylase (Inosine), EC 2.4.2.1, 2.4.2.15
   Inosine + hydrogenphosphate ⇌ Hypoxanthine + alpha-D-Ribose 1-phosphate  (cytosol)
   Genes: SEEM5318_RS05970 or SEEM5318_RS07110

4. Purine-Nucleoside Phosphorylase (Deoxyinosine), EC 2.4.2.1, 2.4.2.4
   Deoxyinosine + hydrogenphosphate ⇌ 2-Deoxy-D-ribose 1-phosphate + Hypoxanthine  (cytosol)
   Genes: SEEM5318_RS05970 or SEEM5318_RS07110

5. Purine-Nucleoside Phosphorylase (Deoxyadenosine), EC 2.4.2.1
   2-deoxyadenosine + hydrogenphosphate ⇌ 2-Deoxy-D-ribose 1-phosphate + Adenine  (cytosol)
   Genes: SEEM5318_RS05970 or SEEM5318_RS07110

6. Purine-Nucleoside Phosphorylase (Deoxyguanosine), EC 2.4.2.1, 2.4.2.4
   Deoxyguanosine + hydrogenphosphate ⇌ 2-Deoxy-D-ribose 1-phosphate + Guanine  (cytosol)
   Genes: SEEM5318_RS05970 or SEEM5318_RS07110

7. Purine-Nucleoside Phosphorylase (Guanosine), EC 2.4.2.1, 2.4.2.15
   Guanosine + hydrogenphosphate ⇌ Guanine + alpha-D-Ribose 1-phosphate  (cytosol)
   Genes: SEEM5318_RS05970 or SEEM5318_RS07110

8. adenosine hydrolase, EC 3.2.2.8
   Adenosine + Water → Adenine + D-ribose  (cytosol)
   Genes: SEEM5318_RS06355

9. 5-Nucleotidase (IMP), EC 3.1.3.5, 3.1.3.99
   Water + IMP → Inosine + hydrogenphosphate  (cytosol)
   Genes: SEEM5318_RS09440 or SEEM5318_RS06265 or SEEM5318_RS00585

10. Xanthine phosphoribosyltransferase, reversible, EC 2.4.2.22, 2.4.2.8
   Diphosphate + Xanthosine 5-phosphate ⇌ 5-Phospho-alpha-D-ribose 1-diphosphate + Xanthine  (cytosol)
   Genes: SEEM5318_RS10560 or SEEM5318_RS01405

Subsystem: Purine catabolism